One subsystem of AGORA 1.03 Shigella dysenteriae Sd197, a genome-scale metabolic model of Shigella dysenteriae Sd197: 16 reactions and 22 genes.

reaction | equation | compartment | EC | gene rule | PMID
arabinose-5-phosphate isomerase | D-ribulose 5-phosphate(2-) ⇌ D-Arabinose 5-phosphate | cytosol | 5.3.1.13 | g.231.peg.3977 | -
L-arabinose isomerase | L-arabinose ⇌ L-Ribulose | cytosol | 5.3.1.4, 5.3.1.5 | g.231.peg.72 or g.231.peg.1190 | -
D ribose aldose ketose isomerase | D-ribose ⇌ D-ribulose | cytosol | - | g.231.peg.841 | -
glucuronate isomerase (D-glucuronate) | D-glucuronate ⇌ D-Fructuronate | cytosol | 5.3.1.12 | g.231.peg.3112 or g.231.peg.3067 | -
Mannonate oxidoreductase | D-Mannonate + NAD+ ⇌ D-Fructuronate + H+ + NADH | cytosol | 1.1.1.57 | g.231.peg.930 or g.231.peg.1708 or g.231.peg.59 | -
glucuronate isomerase (D-galacturonate) | D-Galacturonate ⇌ D-Tagaturonate | cytosol | 5.3.1.12 | g.231.peg.3067 or g.231.peg.3112 | -
tagaturonate reductase | D-Altronate + NAD+ ⇌ H+ + NADH + D-Tagaturonate | cytosol | 1.1.1.58 | g.231.peg.1060 or g.231.peg.1177 | -
3-keto-L-gulonate 6-phosphate decarboxylase | 3-keto-L-gulonate-6-phosphate + H+ → CO2 + L-Xylulose 5-phosphate | cytosol | 4.1.1.85 | g.231.peg.4387 | -
L-ribulose-5-phosphate 3-epimerase | L-Ribulose 5-phosphate ⇌ L-Xylulose 5-phosphate | cytosol | - | 300267.13.peg.4381 or 300267.13.peg.5154 or 300267.13.peg.5155 | -
lacaldehyde reductase (R-propane-1,2-diol forming) | H+ + (R)-lactaldehyde + NADH ⇌ (R)-propane-1,2-diol + NAD+ | cytosol | 1.1.1.77 | g.231.peg.2398 | -
D-mannonate hydrolyase | D-Mannonate → 2-Dehydro-3-deoxy-D-gluconate + H2O | cytosol | 4.2.1.8 | g.231.peg.233 | -
ATP:D-ribulose-5-phosphate 1-phosphotransferase | ATP + D-ribulose 5-phosphate(2-) ⇌ ADP + H+ + D-Ribulose 1,5-bisphosphate | cytosol | - | g.231.peg.5702 | -
L-ribulose-phosphate 4-epimerase | L-Ribulose 5-phosphate ⇌ D-xylulose 5-phosphate(2-) | cytosol | 5.1.3.4 | g.231.peg.119 | -
Rhamnulokinase | ATP + L-xylulose ⇌ ADP + H+ + L-Xylulose 1-phosphate | cytosol | - | g.231.peg.3217 | -
UDPglucoseNAD+ oxidoreductase | H2O + 2 NAD+ + UDPglucose ⇌ 3 H+ + 2 NADH + UDP-D-glucuronate | cytosol | - | g.231.peg.1959 | -
xylose isomerase | aldehydo-D-xylose ⇌ D-xylulose | cytosol | 5.3.1.5 | g.231.peg.4515 | -

Subsystem: Pentose and glucuronate interconversions